2-Oxocarboxylic acid metabolism - Staphylococcus muscae
KEGG pathway smus01210
Organism: Staphylococcus muscae (Prokaryotes > Bacteria > Bacilli > Staphylococcus)
Genes are placed on KEGG's reference pathway by orthology. The organism may not use every step.
Only part of this genome's gene assignments is listed here.
Class: Pathway map

2-Oxocarboxylic acids, also called 2-oxo acids and alpha-keto acids, are the most elementary set of metabolites that includes pyruvate (2-oxopropanoate), 2-oxobutanoate, oxaloacetate (2-oxosuccinate) and 2-oxoglutarate. This diagram illustrates the architecture of chain extension and modification reaction modules for 2-oxocarboxylic acids. The chain extension module RM001 is a tricarboxylic pathway where acetyl-CoA derived carbon is used to extend the chain length by one. The chain modification modules RM002 (including RM032) and RM033, together with a reductive amination step (RC00006 or RC00036), generate basic and branched-chain amino acids, respectively. The modification module RM030 is used in the biosynthesis of glucosinolates, a class of plant secondary metabolites, for conversion to oxime followed by addition of thio-glucose moiety. Furthermore, the chain extension from 2-oxoadipate to 2-oxosuberate is followed by coenzyme B biosynthesis in methonogenic archaea.

## Valine/isoleucine biosynthesis, pyruvate => valine / 2-oxobutanoate => isoleucine (module M00019, complete in this genome)
Step 1: Pyruvate => (S)-2-Acetolactate. (S)-2-Acetolactate + CO2 <=> 2 Pyruvate (R00226, EC 2.2.1.6). Catalysed by acetolactate synthase I/II/III large subunit: ilvB (C7J88_04530); acetolactate synthase I/III small subunit: ilvN (C7J88_04535).
Step 2: (S)-2-Acetolactate <=> 3-Hydroxy-3-methyl-2-oxobutanoic acid (R05071, EC 1.1.1.86). Catalysed by ketol-acid reductoisomerase: C7J88_04540.
Step 3: 3-Hydroxy-3-methyl-2-oxobutanoic acid => (R)-2,3-Dihydroxy-3-methylbutanoate. (R)-2,3-Dihydroxy-3-methylbutanoate + NADP+ <=> 3-Hydroxy-3-methyl-2-oxobutanoic acid + NADPH + H+ (R04440, EC 1.1.1.86). Catalysed by ketol-acid reductoisomerase: C7J88_04540.
* Alternative to steps 2-3: (S)-2-Acetolactate => (R)-2,3-Dihydroxy-3-methylbutanoate. (R)-2,3-Dihydroxy-3-methylbutanoate + NADP+ <=> (S)-2-Acetolactate + NADPH + H+ (R04439, EC 1.1.1.86). Catalysed by ketol-acid reductoisomerase: C7J88_04540.
Step 4: (R)-2,3-Dihydroxy-3-methylbutanoate => 3-Methyl-2-oxobutanoic acid. (R)-2,3-Dihydroxy-3-methylbutanoate <=> 3-Methyl-2-oxobutanoic acid + H2O (R04441, EC 4.2.1.9). Catalysed by dihydroxy-acid dehydratase: ilvD (C7J88_04525).
Step 5: 3-Methyl-2-oxobutanoic acid <=> L-Valine. L-Valine + 2-Oxoglutarate <=> 3-Methyl-2-oxobutanoic acid + L-Glutamate (R01214, EC 2.6.1.42). Catalysed by branched-chain amino acid aminotransferase: C7J88_08215.
Step 6: New starting compound: 2-Oxobutanoate => (S)-2-Aceto-2-hydroxybutanoate. Pyruvate + 2-Oxobutanoate <=> (S)-2-Aceto-2-hydroxybutanoate + CO2 (R08648, EC 2.2.1.6). Catalysed by acetolactate synthase I/II/III large subunit: ilvB; acetolactate synthase I/III small subunit: ilvN.
Step 7: (S)-2-Aceto-2-hydroxybutanoate <=> (R)-3-Hydroxy-3-methyl-2-oxopentanoate (R05069, EC 1.1.1.86). Catalysed by ketol-acid reductoisomerase: C7J88_04540.
Step 8: (R)-3-Hydroxy-3-methyl-2-oxopentanoate => (R)-2,3-Dihydroxy-3-methylpentanoate. (R)-2,3-Dihydroxy-3-methylpentanoate + NADP+ <=> (R)-3-Hydroxy-3-methyl-2-oxopentanoate + NADPH + H+ (R05068, EC 1.1.1.86). Catalysed by ketol-acid reductoisomerase: C7J88_04540.
Step 9: (R)-2,3-Dihydroxy-3-methylpentanoate => (S)-3-Methyl-2-oxopentanoic acid. (R)-2,3-Dihydroxy-3-methylpentanoate <=> (S)-3-Methyl-2-oxopentanoic acid + H2O (R05070, EC 4.2.1.9). Catalysed by dihydroxy-acid dehydratase: ilvD.
Step 10: (S)-3-Methyl-2-oxopentanoic acid <=> L-Isoleucine. L-Isoleucine + 2-Oxoglutarate <=> (S)-3-Methyl-2-oxopentanoic acid + L-Glutamate (R02199, EC 2.6.1.42). Catalysed by branched-chain amino acid aminotransferase: C7J88_08215.

## Citrate cycle, first carbon oxidation, oxaloacetate => 2-oxoglutarate (module M00010, complete in this genome)
Step 1: Oxaloacetate + Acetyl-CoA => Citrate. Citrate + CoA <=> Acetyl-CoA + H2O + Oxaloacetate (R00351, EC 2.3.3.5). Catalysed by 2-methylcitrate synthase: C7J88_01530.
Step 2: Citrate => Isocitrate. Citrate <=> cis-Aconitate + H2O (R01325, EC 4.2.1.3). Catalysed by aconitate hydratase A / 2-methylisocitrate dehydratase: acnA (C7J88_03055). Then: Isocitrate <=> cis-Aconitate + H2O (R01900, EC 4.2.1.3). Catalysed by aconitate hydratase A / 2-methylisocitrate dehydratase: acnA. Alternatively: Citrate <=> Isocitrate (R01324, EC 4.2.1.3). Catalysed by aconitate hydratase A / 2-methylisocitrate dehydratase: acnA.
Step 3: Isocitrate => 2-Oxoglutarate. Isocitrate + NADP+ <=> Oxalosuccinate + NADPH + H+ (R01899, EC 1.1.1.42). Catalysed by isocitrate dehydrogenase: C7J88_01535. Then: Oxalosuccinate <=> 2-Oxoglutarate + CO2 (R00268, EC 1.1.1.42). Catalysed by isocitrate dehydrogenase: C7J88_01535. Alternatively: Isocitrate + NADP+ <=> 2-Oxoglutarate + CO2 + NADPH + H+ (R00267, EC 1.1.1.42). Catalysed by isocitrate dehydrogenase: C7J88_01535.

## Leucine biosynthesis, 2-oxoisovalerate => 2-oxoisocaproate (module M00432, complete in this genome)
Step 1: 3-Methyl-2-oxobutanoic acid + Acetyl-CoA => alpha-Isopropylmalate. alpha-Isopropylmalate + CoA <=> Acetyl-CoA + 3-Methyl-2-oxobutanoic acid + H2O (R01213, EC 2.3.3.13). Catalysed by 2-isopropylmalate synthase: C7J88_04545.
Step 2: alpha-Isopropylmalate => (2R,3S)-3-Isopropylmalate. alpha-Isopropylmalate <=> 2-Isopropylmaleate + H2O (R03968, EC 4.2.1.33). Catalysed by 3-isopropylmalate/(R)-2-methylmalate dehydratase large subunit: leuC (C7J88_04555); 3-isopropylmalate/(R)-2-methylmalate dehydratase small subunit: leuD (C7J88_04560). Then: (2R,3S)-3-Isopropylmalate <=> 2-Isopropylmaleate + H2O (R04001, EC 4.2.1.33). Catalysed by 3-isopropylmalate/(R)-2-methylmalate dehydratase large subunit: leuC; 3-isopropylmalate/(R)-2-methylmalate dehydratase small subunit: leuD.
Step 3: (2R,3S)-3-Isopropylmalate => 4-Methyl-2-oxopentanoate. (2R,3S)-3-Isopropylmalate + NAD+ <=> (2S)-2-Isopropyl-3-oxosuccinate + NADH + H+ (R04426, EC 1.1.1.85). Catalysed by 3-isopropylmalate dehydrogenase: leuB (C7J88_04550). Then: 4-Methyl-2-oxopentanoate + CO2 <=> (2S)-2-Isopropyl-3-oxosuccinate (R01652). Non-enzymatic.

## Isoleucine biosynthesis, pyruvate => 2-oxobutanoate (module M00535, partly present)
Step 1: Pyruvate => (R)-2-Methylmalate. Reaction R07399.
Step 2: (R)-2-Methylmalate => 2-Methylmaleate. (R)-2-Methylmalate <=> 2-Methylmaleate + H2O (R03896, EC 4.2.1.35). Catalysed by 3-isopropylmalate/(R)-2-methylmalate dehydratase large subunit: leuC; 3-isopropylmalate/(R)-2-methylmalate dehydratase small subunit: leuD.
Step 3: 2-Methylmaleate => D-erythro-3-Methylmalate. 2-Methylmaleate + H2O <=> D-erythro-3-Methylmalate (R03898, EC 4.2.1.35). Catalysed by 3-isopropylmalate/(R)-2-methylmalate dehydratase large subunit: leuC; 3-isopropylmalate/(R)-2-methylmalate dehydratase small subunit: leuD.
Step 4: D-erythro-3-Methylmalate => 2-Oxobutanoate. 2-Oxobutanoate + CO2 + NADH + H+ <=> D-erythro-3-Methylmalate + NAD+ (R00994, EC 1.1.1.85). Catalysed by 3-isopropylmalate dehydrogenase: leuB.

## Further reactions
* L-Aspartate => 4-Phospho-L-aspartate. ATP + L-Aspartate <=> ADP + 4-Phospho-L-aspartate (R00480, EC 2.7.2.4). Catalysed by aspartate kinase: C7J88_03165.
* 4-Phospho-L-aspartate => L-Aspartate 4-semialdehyde. L-Aspartate 4-semialdehyde + Orthophosphate + NADP+ <=> 4-Phospho-L-aspartate + NADPH + H+ (R02291, EC 1.2.1.11). Catalysed by aspartate-semialdehyde dehydrogenase: C7J88_02940.
* 2-Oxoglutarate => Succinyl-CoA. 2 Reduced ferredoxin + Succinyl-CoA + CO2 + 2 H+ <=> 2 Oxidized ferredoxin + 2-Oxoglutarate + CoA (R01197, EC 1.2.7.11, 1.2.7.3). Catalysed by 2-oxoglutarate/2-oxoacid ferredoxin oxidoreductase subunit alpha: C7J88_01330; 2-oxoglutarate/2-oxoacid ferredoxin oxidoreductase subunit beta: C7J88_01335.
* 2-Oxoglutarate => Succinyl-CoA. 2-Oxoglutarate + CoA + NAD+ <=> Succinyl-CoA + CO2 + NADH + H+ (R08549, EC 1.2.1.105). Catalysed by 2-oxoglutarate dehydrogenase E1 component: C7J88_02850; dihydrolipoyl dehydrogenase: lpdA (C7J88_00340), lpdA (C7J88_02420); 2-oxoglutarate dehydrogenase E2 component (dihydrolipoamide succinyltransferase): sucB (C7J88_02855).
* 2-Oxoadipate => Glutaryl-CoA. 2-Oxoadipate + CoA + NAD+ <=> Glutaryl-CoA + CO2 + NADH + H+ (R01933, EC 1.2.1.-). Catalysed by dihydrolipoyl dehydrogenase: lpdA; 2-oxoglutarate dehydrogenase E2 component (dihydrolipoamide succinyltransferase): sucB.
* Pyruvate => Acetyl-CoA. Pyruvate + CoA + NAD+ <=> Acetyl-CoA + CO2 + NADH + H+ (R00209, EC 1.2.1.104). Catalysed by pyruvate dehydrogenase E1 component subunit alpha: pdhA (C7J88_00325); pyruvate dehydrogenase E1 component subunit beta: C7J88_00330; dihydrolipoyl dehydrogenase: lpdA; pyruvate dehydrogenase E2 component (dihydrolipoyllysine-residue acetyltransferase): C7J88_00335.
* Pyruvate => Acetyl-CoA. 2 Reduced ferredoxin + Acetyl-CoA + CO2 + 2 H+ <=> 2 Oxidized ferredoxin + Pyruvate + CoA (R01196, EC 1.2.7.11). Catalysed by 2-oxoglutarate/2-oxoacid ferredoxin oxidoreductase subunit alpha: C7J88_01330; 2-oxoglutarate/2-oxoacid ferredoxin oxidoreductase subunit beta: C7J88_01335.
* (S)-2-Acetolactate => (R)-Acetoin. (S)-2-Acetolactate <=> (R)-Acetoin + CO2 (R02948, EC 4.1.1.5). Catalysed by acetolactate decarboxylase: budA (C7J88_06750).
* 3-Methyl-2-oxobutanoic acid => 2-Methylpropanoyl-CoA. 3-Methyl-2-oxobutanoic acid + CoA + NAD+ <=> 2-Methylpropanoyl-CoA + CO2 + NADH + H+ (R01210, EC 1.2.1.25). Catalysed by 2-oxoisovalerate dehydrogenase E1 component subunit alpha: C7J88_02425; 2-oxoisovalerate dehydrogenase E1 component subunit beta: C7J88_02430; dihydrolipoyl dehydrogenase: lpdA; 2-oxoisovalerate dehydrogenase E2 component (dihydrolipoyl transacylase): C7J88_02435.
* 2-Oxobutanoate <=> (S)-2-Aminobutanoate. (S)-2-Aminobutanoate + 2-Oxoglutarate <=> 2-Oxobutanoate + L-Glutamate (R10991, EC 2.6.1.42). Catalysed by branched-chain amino acid aminotransferase: C7J88_08215.
* (S)-3-Methyl-2-oxopentanoic acid => (S)-2-Methylbutanoyl-CoA. (S)-3-Methyl-2-oxopentanoic acid + CoA + NAD+ <=> (S)-2-Methylbutanoyl-CoA + CO2 + NADH + H+ (R03171, EC 1.2.1.25). Catalysed by 2-oxoisovalerate dehydrogenase E1 component subunit alpha: C7J88_02425; 2-oxoisovalerate dehydrogenase E1 component subunit beta: C7J88_02430; dihydrolipoyl dehydrogenase: lpdA; 2-oxoisovalerate dehydrogenase E2 component (dihydrolipoyl transacylase): C7J88_02435.
* alpha-Isopropylmalate => (2R,3S)-3-Isopropylmalate. (2R,3S)-3-Isopropylmalate <=> alpha-Isopropylmalate (R10170, EC 4.2.1.33). Catalysed by 3-isopropylmalate/(R)-2-methylmalate dehydratase large subunit: leuC; 3-isopropylmalate/(R)-2-methylmalate dehydratase small subunit: leuD.
* (2R,3S)-3-Isopropylmalate => 4-Methyl-2-oxopentanoate. (2R,3S)-3-Isopropylmalate + NAD+ <=> 4-Methyl-2-oxopentanoate + CO2 + NADH + H+ (R10052, EC 1.1.1.85). Catalysed by 3-isopropylmalate dehydrogenase: leuB.
* 4-Methyl-2-oxopentanoate <=> L-Leucine. L-Leucine + 2-Oxoglutarate <=> 4-Methyl-2-oxopentanoate + L-Glutamate (R01090, EC 2.6.1.42). Catalysed by branched-chain amino acid aminotransferase: C7J88_08215.
* 4-Methyl-2-oxopentanoate => 3-Methylbutanoyl-CoA. 4-Methyl-2-oxopentanoate + CoA + NAD+ <=> 3-Methylbutanoyl-CoA + CO2 + NADH + H+ (R01651, EC 1.2.1.25). Catalysed by 2-oxoisovalerate dehydrogenase E1 component subunit alpha: C7J88_02425; 2-oxoisovalerate dehydrogenase E1 component subunit beta: C7J88_02430; dihydrolipoyl dehydrogenase: lpdA; 2-oxoisovalerate dehydrogenase E2 component (dihydrolipoyl transacylase): C7J88_02435.
* 2-(2'-Methylthio)ethylmalic acid <=> 3-(2'-Methylthio)ethylmalic acid (R08620, EC 4.2.1.170). Catalysed by 3-isopropylmalate/(R)-2-methylmalate dehydratase large subunit: leuC.
* Links 2-Oxo-5-methylthiopentanoic acid and Homomethionine. 2-Oxo-5-methylthiopentanoic acid + L-Amino acid <=> Homomethionine + 2-Oxo acid (R08622, EC 2.6.1.-). Catalysed by branched-chain amino acid aminotransferase: C7J88_08215.
* 2-(3'-Methylthio)propylmalic acid <=> 3-(3'-Methylthio)propylmalic acid (R08624, EC 4.2.1.170). Catalysed by 3-isopropylmalate/(R)-2-methylmalate dehydratase large subunit: leuC.
* Links 2-Oxo-6-methylthiohexanoic acid and Dihomomethionine. 2-Oxo-6-methylthiohexanoic acid + L-Amino acid <=> Dihomomethionine + 2-Oxo acid (R08626, EC 2.6.1.-). Catalysed by branched-chain amino acid aminotransferase: C7J88_08215.
* 2-(4'-Methylthio)butylmalic acid <=> 3-(4'-Methylthio)butylmalic acid (R08628, EC 4.2.1.170). Catalysed by 3-isopropylmalate/(R)-2-methylmalate dehydratase large subunit: leuC.
* 2-(5'-Methylthio)pentylmalic acid <=> 3-(5'-Methylthio)pentylmalic acid (R08634, EC 4.2.1.170). Catalysed by 3-isopropylmalate/(R)-2-methylmalate dehydratase large subunit: leuC.
* 2-(6'-Methylthio)hexylmalic acid <=> 3-(6'-Methylthio)hexylmalic acid (R08641, EC 4.2.1.170). Catalysed by 3-isopropylmalate/(R)-2-methylmalate dehydratase large subunit: leuC.
* 2-(7'-Methylthio)heptylmalic acid <=> 3-(7'-Methylthio)heptylmalic acid (R08645, EC 4.2.1.170). Catalysed by 3-isopropylmalate/(R)-2-methylmalate dehydratase large subunit: leuC.

## Modules complete in this genome
* Valine/isoleucine biosynthesis, pyruvate => valine / 2-oxobutanoate => isoleucine (M00019)
* Citrate cycle, first carbon oxidation, oxaloacetate => 2-oxoglutarate (M00010)
* Citrate cycle, second carbon oxidation, 2-oxoglutarate => oxaloacetate (M00011)
* Leucine biosynthesis, 2-oxoisovalerate => 2-oxoisocaproate (M00432)
* Pyruvate oxidation, pyruvate => acetyl-CoA (M00307)
